Degradation of aromatic compounds - Sanguibacter biliveldensis
KEGG pathway sbil01220
Organism: Sanguibacter biliveldensis (Prokaryotes > Bacteria > Actinomycetota > Sanguibacter)
Derived from the reference map by orthology, which does not show that the pathway is active here.
Only part of this genome's gene assignments is listed here.
Class: Pathway map

Reactions:
* Catechol => 2-Hydroxymuconate semialdehyde. Catechol + Oxygen <=> 2-Hydroxymuconate semialdehyde (R00816, EC 1.13.11.2). Catalysed by catechol 2,3-dioxygenase: SANBI_000375.
* 2-Hydroxy-2,4-pentadienoate => 4-Hydroxy-2-oxopentanoate. 2-Hydroxy-2,4-pentadienoate + H2O <=> 4-Hydroxy-2-oxopentanoate (R02601, EC 4.2.1.80). Catalysed by 2-keto-4-pentenoate hydratase: SANBI_002115.
* Acetaldehyde => Acetyl-CoA. Acetaldehyde + CoA + NAD+ <=> Acetyl-CoA + NADH + H+ (R00228, EC 1.2.1.10). Catalysed by acetaldehyde dehydrogenase / alcohol dehydrogenase: adhE (SANBI_000952).
* 4-Methylcatechol => 2-Hydroxy-5-methyl-cis,cis-muconic semialdehyde. 4-Methylcatechol + Oxygen <=> 2-Hydroxy-5-methyl-cis,cis-muconic semialdehyde (R05295, EC 1.13.11.2). Catalysed by catechol 2,3-dioxygenase: SANBI_000375.
* trans-Cinnamate => cis-3-(3-Carboxyethenyl)-3,5-cyclohexadiene-1,2-diol. trans-Cinnamate + Oxygen + NADH + H+ <=> cis-3-(3-Carboxyethenyl)-3,5-cyclohexadiene-1,2-diol + NAD+ (R06783, EC 1.14.12.19). Catalysed by 3-phenylpropionate/trans-cinnamate dioxygenase ferredoxin reductase component: SANBI_002781.
* 2-Carboxy-2,5-dihydro-5-oxofuran-2-acetate => 2-Oxo-2,3-dihydrofuran-5-acetate. 2-Carboxy-2,5-dihydro-5-oxofuran-2-acetate <=> 2-Oxo-2,3-dihydrofuran-5-acetate + CO2 (R03470, EC 4.1.1.44). Catalysed by 4-carboxymuconolactone decarboxylase: SANBI_003656.
* 2,3-Dihydroxytoluene => 2-Hydroxy-6-keto-2,4-heptadienoate. 2,3-Dihydroxytoluene + Oxygen <=> 2-Hydroxy-6-keto-2,4-heptadienoate (R04089, EC 1.13.11.2). Catalysed by catechol 2,3-dioxygenase: SANBI_000375.
* 3-Vinylcatechol => 2-Hydroxy-6-oxoocta-2,4,7-trienoate. 3-Vinylcatechol + Oxygen <=> 2-Hydroxy-6-oxoocta-2,4,7-trienoate (R05404, EC 1.13.11.2). Catalysed by catechol 2,3-dioxygenase: SANBI_000375.
* Phenylpropanoate => cis-3-(Carboxy-ethyl)-3,5-cyclo-hexadiene-1,2-diol. Phenylpropanoate + Oxygen + NADH + H+ <=> cis-3-(Carboxy-ethyl)-3,5-cyclo-hexadiene-1,2-diol + NAD+ (R06782, EC 1.14.12.19). Catalysed by 3-phenylpropionate/trans-cinnamate dioxygenase ferredoxin reductase component: SANBI_002781.
* 1-Hydroxymethylnaphthalene => 1-Naphthaldehyde. 1-Hydroxymethylnaphthalene + NAD+ <=> 1-Naphthaldehyde + NADH + H+ (R06917, EC 1.1.1.1). Catalysed by acetaldehyde dehydrogenase / alcohol dehydrogenase: adhE; alcohol dehydrogenase, propanol-preferring: SANBI_000042, SANBI_002212.
* (2-Naphthyl)methanol => 2-Naphthaldehyde. (2-Naphthyl)methanol + NAD+ <=> 2-Naphthaldehyde + NADH + H+ (R06927, EC 1.1.1.1). Catalysed by acetaldehyde dehydrogenase / alcohol dehydrogenase: adhE; alcohol dehydrogenase, propanol-preferring: SANBI_000042, SANBI_002212.
